One subsystem of AGORA2 Escherichia coli 2362 75, a genome-scale metabolic model of Escherichia coli 2362 75, version 2.01: 32 reactions and 60 genes.

reaction | equation | compartment | EC | gene rule | PMID
2-dehydro-3-deoxy-D-pentonate aldolase | 2-Dehydro-3-deoxy-L-pentonate ⇌ glycolaldehyde + Pyruvate | cytosol | - | WP_001198717.1 | -
2-Dehydro-3-deoxy-D-fuconate glycolaldehyde | 2-Dehydro-3-deoxy-D-fuconate ⇌ (R)-lactaldehyde + Pyruvate | cytosol | - | WP_001198717.1 | -
lacaldehyde reductase (R-propane-1,2-diol forming) | H+ + (R)-lactaldehyde + NADH ⇌ (R)-propane-1,2-diol + NAD+ | cytosol | 1.1.1.77 | WP_000013592.1 or EC236275_RS20545 | -
Lacaldehyde reductase (R-propane-1,2-diol forming), NADPH | H+ + (R)-lactaldehyde + NADPH ⇌ (R)-propane-1,2-diol + NADP+ | cytosol | 1.1.1.21 | EC236275_RS10185 | -
arabinose-5-phosphate isomerase | D-ribulose 5-phosphate(2-) ⇌ D-Arabinose 5-phosphate | cytosol | 5.3.1.13 | (EC236275_RS20640 or EC236275_RS04710) or EC236275_RS20790 | -
ATP:D-arabinose 5-phosphotransferase | D-Arabinose + ATP ⇌ ADP + D-Arabinose 5-phosphate + H+ | cytosol | - | EC236275_RS07250 | -
D-arabitol dehydrogenase | D-Arabitol + NAD+ ⇌ H+ + NADH + D-xylulose | cytosol | 1.1.1.11 | (EC236275_RS09775 or WP_000660943.1) or (WP_000660943.1 or EC236275_RS09775) | -
xylose isomerase | aldehydo-D-xylose ⇌ D-xylulose | cytosol | 5.3.1.5 | (WP_001149592.1 or EC236275_RS06365) or (WP_000789981.1 or EC236275_RS18815) | -
altronate hydrolase | D-Altronate → 2-Dehydro-3-deoxy-D-gluconate + H2O | cytosol | 4.2.1.7 | EC236275_RS04240 or WP_001199372.1 | -
2-dehydro-3-deoxygluconokinase | 2-Dehydro-3-deoxy-D-gluconate + ATP → 2-Dehydro-3-deoxy-D-gluconate 6-phosphate + ADP + H+ | cytosol | 2.7.1.178, 2.7.1.45 | EC236275_RS06115 | -
2-deoxy-D-gluconate 3-dehydrogenase | 2-Dehydro-3-deoxy-D-gluconate + NAD+ ⇌ 2,5-Diketo-3-deoxy-D-gluconate + H+ + NADH | cytosol | - | EC236275_RS20785 or WP_000603518.1 | -
L-arabinose isomerase | L-arabinose ⇌ L-Ribulose | cytosol | 5.3.1.4 | (WP_000151734.1 or EC236275_RS14965) or (EC236275_RS12985 or EC236275_RS09975 or EC236275_RS10025 or WP_001170687.1) | -
2-deoxy-D-gluconate 3-dehydrogenase | 2-Deoxy-D-gluconate + NAD+ ⇌ 3-Dehydro-2-deoxy-D-gluconate + H+ + NADH | cytosol | - | WP_000603518.1 or EC236275_RS20785 | -
D ribose aldose ketose isomerase | D-ribose ⇌ D-ribulose | cytosol | - | EC236275_RS12165 | -
L-Galactono-1,4-lactone:oxygen 3-oxidoreductase | L-Galactono-1,4-lactone + O2 ⇌ L-ascorbate + Hydrogen peroxide + H+ | cytosol | - | WP_000853959.1 | -
D-Gluconate:NAD+ 5-oxidoreductase | D-gluconate + NAD+ ⇌ 5-Dehydro-D-gluconate + H+ + NADH | cytosol | - | WP_000998695.1 | -
D-Galactono-1,4-lactone hydroxyacylhydrolase | gamma-D-Galactonolactone + H2O ⇌ D-Galactonate + H+ | cytosol | - | WP_000635534.1 | -
ATP:D-galacturonate 1-phosphotransferase | ATP + D-Galacturonate ⇌ ADP + D-Galacturonate 1-phosphate | cytosol | - | WP_001295424.1 | -
glucuronate isomerase (D-glucuronate) | D-glucuronate ⇌ D-Fructuronate | cytosol | 5.3.1.12 | (EC236275_RS04245 or WP_000187442.1) or WP_000586415.1 | -
Mannonate oxidoreductase | D-Mannonate + NAD+ ⇌ D-Fructuronate + H+ + NADH | cytosol | 1.1.1.57 | (EC236275_RS03840 or EC236275_RS12805 or WP_001091921.1 or WP_000526705.1 or EC236275_RS15605) or (WP_001339998.1 or WP_000208194.1) | -
glucuronate isomerase (D-galacturonate) | D-Galacturonate ⇌ D-Tagaturonate | cytosol | 5.3.1.12 | (WP_000187442.1 or EC236275_RS04245) or WP_000586415.1 | -
tagaturonate reductase | D-Altronate + NAD+ ⇌ H+ + NADH + D-Tagaturonate | cytosol | 1.1.1.58 | EC236275_RS12710 or WP_000854637.1 | -
3-keto-L-gulonate 6-phosphate decarboxylase | 3-keto-L-gulonate-6-phosphate + H+ → CO2 + L-Xylulose 5-phosphate | cytosol | 4.1.1.85 | EC236275_RS16335 | -
L-ribulose-5-phosphate 3-epimerase | L-Ribulose 5-phosphate ⇌ L-Xylulose 5-phosphate | cytosol | 5.1.3.22, 5.-.-.- | 670897.3.1564_37.peg or 670897.3.3975_38.peg | -
D-mannonate hydrolyase | D-Mannonate → 2-Dehydro-3-deoxy-D-gluconate + H2O | cytosol | 4.2.1.8 | WP_000438591.1 or EC236275_RS15610 | -
ATP:D-ribulose-5-phosphate 1-phosphotransferase | ATP + D-ribulose 5-phosphate(2-) ⇌ ADP + H+ + D-Ribulose 1,5-bisphosphate | cytosol | 2.7.1.19 | WP_001274685.1 or (EC236275_RS15310 or EC236275_RS17335) | -
L-ribulose-phosphate 4-epimerase | L-Ribulose 5-phosphate ⇌ D-xylulose 5-phosphate(2-) | cytosol | 5.1.3.4 | WP_000893159.1 or EC236275_RS14970 or WP_001170828.1 or WP_000888696.1 | -
Rhamnulokinase | ATP + L-xylulose ⇌ ADP + H+ + L-Xylulose 1-phosphate | cytosol | 2.7.1.5 | EC236275_RS00795 or WP_000144097.1 | -
UDP-glucose 4,6-hydro-lyase (UDP-4-dehydro-6-deoxy-D-glucose-forming) | UDPglucose ⇌ H2O + UDP-4-dehydro-6-deoxy-D-glucose | cytosol | - | EC236275_RS15610 or WP_000438591.1 | -
UDPglucoseNAD+ oxidoreductase | H2O + 2 NAD+ + UDPglucose ⇌ 3 H+ + 2 NADH + UDP-D-glucuronate | cytosol | 1.1.1.22 | WP_000704874.1 or EC236275_RS10065 | -
3-Dehydro-L-gulonate:NAD+ 2-oxidoreductase | 3-dehydro-L-gulonate + NADP+ ⇌ (4R,5S)-4,5,6-trihydroxy-2,3-dioxohexanoate + H+ + NADPH | cytosol | 1.1.1.130 | (WP_000869033.1 or EC236275_RS06410) or (EC236275_RS06410 or WP_000869033.1) | -
2,3 dioxo-L-gulonate reductase | (4R,5S)-4,5,6-trihydroxy-2,3-dioxohexanoate + H+ + NADH → 3-dehydro-L-gulonate + NAD+ | cytosol | 1.1.1.- | (WP_000869033.1 or EC236275_RS06410) or (EC236275_RS06410 or WP_000869033.1) | -

Genes: WP_001198717.1, WP_000869033.1, EC236275_RS06410, EC236275_RS20640, EC236275_RS04710, EC236275_RS20790, EC236275_RS09775, WP_000660943.1, EC236275_RS04240, WP_001199372.1, EC236275_RS07250, WP_000151734.1, EC236275_RS14965, EC236275_RS12985, EC236275_RS09975, EC236275_RS10025, WP_001170687.1, EC236275_RS06115, EC236275_RS20785, WP_000603518.1, EC236275_RS12165, WP_000853959.1, WP_000998695.1, WP_000635534.1, WP_001295424.1, EC236275_RS04245, WP_000187442.1, WP_000586415.1, EC236275_RS16335, WP_000013592.1, EC236275_RS20545, EC236275_RS10185, EC236275_RS03840, EC236275_RS12805, WP_001091921.1, WP_000526705.1, EC236275_RS15605, WP_001339998.1, WP_000208194.1, WP_000438591.1, EC236275_RS15610, WP_001274685.1, EC236275_RS15310, EC236275_RS17335, 670897.3.1564_37.peg, 670897.3.3975_38.peg, WP_000893159.1, EC236275_RS14970, WP_001170828.1, WP_000888696.1, EC236275_RS00795, WP_000144097.1, EC236275_RS12710, WP_000854637.1, WP_000704874.1, EC236275_RS10065, WP_001149592.1, EC236275_RS06365, WP_000789981.1, EC236275_RS18815

Subsystem: Pentose and glucuronate interconversions